One subsystem of 260223_iJN1463_updated_6 (AzizBenA/iJN1463_plastic_producer), a genome-scale metabolic model of Pseudomonas putida KT2440: 4 reactions and 4 genes.
The model file names no subsystems; reactions are grouped by the subsystem or pathway that their identifiers have in BiGG, VMH, KEGG or MetaCyc, so a group may be only a fragment of its pathway.

reaction | equation | compartment | EC | gene rule | PMID
Hydrogenobyrinic acid a c diamide synthase  glutamine hydrolysing | 2 ATP + 2 L-Glutamine + H2O + Hydrogenobyrinate => 2 ADP + 2 L-Glutamate + 2 H+ + Hydrogenobyrinate a,c diamide + Diphosphate | cytosol | - | cobB | -
Cobaltochelatase | ATP + Co2+ + H2O + Hydrogenobyrinate a,c diamide => ADP + Cob(II)yrinate a,c diamide + 2 H+ + Phosphate | cytosol | 6.6.1.2 | cobN | -
Cobalamin biosynthesis | Reduced FMN + H2O + O2 => 5,6-Dimethylbenzimidazole + 1,2-Dioxopropanoic acid + D-Erythrose 4-phosphate + Urea | cytosol | - | bluB | -
Precorrin 3A + Oxygen <=> Precorrin 3B (NAD) | 2 H+ + NADH + O2 + Precorrin 3 A => H2O + NAD+ + Precorrin 3B | cytosol | - | cobG | -

Subsystem: Cofactor and Prosthetic Group Biosynthesis, Porphyrin and Chlorophyll Metabolism